Microbial metabolism in diverse environments - Bacillus sp. Pc3 (part 1 of 2)
KEGG pathway bacp01120
Organism: Bacillus sp. Pc3 (Prokaryotes > Bacteria > Bacilli > Bacillus)
Derived from the reference map by orthology, which does not show that the pathway is active here.
Only part of this genome's gene assignments is listed here.
Class: Pathway map

Pentose phosphate pathway (Pentose phosphate cycle) (module M00004, complete in this genome)
Step 1: beta-D-Glucose 6-phosphate <=> D-Glucono-1,5-lactone 6-phosphate. beta-D-Glucose 6-phosphate + NADP+ <=> D-Glucono-1,5-lactone 6-phosphate + NADPH + H+ (R02736, EC 1.1.1.363, 1.1.1.49). Catalysed by glucose-6-phosphate 1-dehydrogenase: SB24_17645. Alternatively: beta-D-Glucose 6-phosphate + NAD+ <=> D-Glucono-1,5-lactone 6-phosphate + NADH + H+ (R10907, EC 1.1.1.363). Catalysed by glucose-6-phosphate 1-dehydrogenase: SB24_17645.
Step 2: D-Glucono-1,5-lactone 6-phosphate <=> 6-Phospho-D-gluconate. D-Glucono-1,5-lactone 6-phosphate + H2O <=> 6-Phospho-D-gluconate (R02035, EC 3.1.1.31). Catalysed by 6-phosphogluconolactonase: SB24_03275.
Step 3: 6-Phospho-D-gluconate <=> D-Ribulose 5-phosphate. 6-Phospho-D-gluconate + NADP+ <=> D-Ribulose 5-phosphate + CO2 + NADPH + H+ (R01528, EC 1.1.1.44). Catalysed by 6-phosphogluconate dehydrogenase: SB24_17640. Alternatively: 6-Phospho-D-gluconate + NAD+ <=> D-Ribulose 5-phosphate + CO2 + NADH + H+ (R10221, EC 1.1.1.343). Catalysed by 6-phosphogluconate dehydrogenase: SB24_17640.
Step 4: D-Ribulose 5-phosphate <=> D-Xylulose 5-phosphate (R01529, EC 5.1.3.1). Catalysed by ribulose-phosphate 3-epimerase: SB24_01895.
Step 5: From the product of step 3: D-Ribulose 5-phosphate <=> D-Ribose 5-phosphate. D-Ribose 5-phosphate <=> D-Ribulose 5-phosphate (R01056, EC 5.3.1.6). Catalysed by ribose 5-phosphate isomerase B: SB24_11660.
Step 6: D-Ribose 5-phosphate + D-Xylulose 5-phosphate <=> Sedoheptulose 7-phosphate + D-Glyceraldehyde 3-phosphate. Sedoheptulose 7-phosphate + D-Glyceraldehyde 3-phosphate <=> D-Ribose 5-phosphate + D-Xylulose 5-phosphate (R01641, EC 2.2.1.1). Catalysed by transketolase: SB24_00840.
Step 7: Sedoheptulose 7-phosphate + D-Glyceraldehyde 3-phosphate <=> D-Erythrose 4-phosphate + D-Fructose 6-phosphate (R08575, EC 2.2.1.2). Catalysed by transaldolase: SB24_11565.
Step 8: D-Erythrose 4-phosphate + D-Xylulose 5-phosphate <=> D-Fructose 6-phosphate + D-Glyceraldehyde 3-phosphate. D-Fructose 6-phosphate + D-Glyceraldehyde 3-phosphate <=> D-Erythrose 4-phosphate + D-Xylulose 5-phosphate (R01067, EC 2.2.1.1). Catalysed by transketolase: SB24_00840.
Step 9: D-Fructose 6-phosphate <=> alpha-D-Glucose 6-phosphate. alpha-D-Glucose 6-phosphate <=> D-Fructose 6-phosphate (R13199, EC 5.3.1.9). Catalysed by glucose-6-phosphate isomerase: SB24_14525.
Step 10: alpha-D-Glucose 6-phosphate <=> beta-D-Glucose 6-phosphate (R02739, EC 5.3.1.9). Catalysed by glucose-6-phosphate isomerase: SB24_14525.

Galacturonate degradation, bacteria, galacturonate => pyruvate + glyceraldehyde-3P (module M00631, complete in this genome)
Step 1: D-Galacturonate <=> D-Tagaturonate (R01983, EC 5.3.1.12). Catalysed by glucuronate isomerase: SB24_03615.
Step 2: D-Tagaturonate <=> D-Altronate. D-Altronate + NAD+ <=> D-Tagaturonate + NADH + H+ (R02555, EC 1.1.1.58). Catalysed by tagaturonate reductase: SB24_03600.
Step 3: D-Altronate <=> 2-Dehydro-3-deoxy-D-gluconate. D-Altronate <=> 2-Dehydro-3-deoxy-D-gluconate + H2O (R01540, EC 4.2.1.7). Catalysed by altronate hydrolase: SB24_03595.
Step 4: 2-Dehydro-3-deoxy-D-gluconate <=> 2-Dehydro-3-deoxy-6-phospho-D-gluconate. ATP + 2-Dehydro-3-deoxy-D-gluconate <=> ADP + 2-Dehydro-3-deoxy-6-phospho-D-gluconate (R01541, EC 2.7.1.45). Catalysed by 2-dehydro-3-deoxygluconokinase: SB24_00715.
Step 5: 2-Dehydro-3-deoxy-6-phospho-D-gluconate <=> Pyruvate + D-Glyceraldehyde 3-phosphate. 2-Dehydro-3-deoxy-6-phospho-D-gluconate <=> D-Glyceraldehyde 3-phosphate + Pyruvate (R05605, EC 4.1.2.14). Catalysed by 2-dehydro-3-deoxyphosphogluconate aldolase / (4S)-4-hydroxy-2-oxoglutarate aldolase: SB24_00705.

Methylcitrate cycle (module M00982, complete in this genome)
Step 1: Oxaloacetate + Propanoyl-CoA <=> 2-Methylcitrate. 2-Methylcitrate + CoA <=> Propanoyl-CoA + Oxaloacetate + H2O (R00931, EC 2.3.3.5). Catalysed by 2-methylcitrate synthase: SB24_15580.
Step 2: 2-Methylcitrate <=> 2-Methyl-trans-aconitate. Reaction R11263.
Step 3: 2-Methyl-trans-aconitate <=> (Z)-But-2-ene-1,2,3-tricarboxylate. Reaction R11264.
* Alternative to steps 2-3: 2-Methylcitrate <=> (Z)-But-2-ene-1,2,3-tricarboxylate. 2-Methylcitrate <=> (Z)-But-2-ene-1,2,3-tricarboxylate + H2O (R04424, EC 4.2.1.79). Catalysed by 2-methylcitrate dehydratase: prpD (SB24_17520).
Step 4: (Z)-But-2-ene-1,2,3-tricarboxylate <=> (2S,3R)-3-Hydroxybutane-1,2,3-tricarboxylate. (2S,3R)-3-Hydroxybutane-1,2,3-tricarboxylate <=> (Z)-But-2-ene-1,2,3-tricarboxylate + H2O (R04425, EC 4.2.1.99). Catalysed by aconitate hydratase A / 2-methylisocitrate dehydratase: SB24_00785.
Step 5: (2S,3R)-3-Hydroxybutane-1,2,3-tricarboxylate <=> Succinate. (2S,3R)-3-Hydroxybutane-1,2,3-tricarboxylate <=> Pyruvate + Succinate (R00409, EC 4.1.3.30). Catalysed by methylisocitrate lyase: SB24_17525.
Step 6: Succinate <=> Fumarate. Quinone + Succinate <=> Hydroquinone + Fumarate (R02164, EC 1.3.5.1). Catalysed by succinate dehydrogenase flavoprotein subunit: sdhA (SB24_15915); succinate dehydrogenase iron-sulfur subunit: sdhB (SB24_15920); succinate dehydrogenase cytochrome b subunit: SB24_15910.
Step 7: Fumarate <=> (S)-Malate. (S)-Malate <=> Fumarate + H2O (R01082, EC 4.2.1.2). Catalysed by fumarate hydratase, class II: SB24_13660.
Step 8: (S)-Malate <=> Oxaloacetate. (S)-Malate + NAD+ <=> Oxaloacetate + NADH + H+ (R00342, EC 1.1.1.37). Catalysed by malate dehydrogenase: SB24_15590.

Formaldehyde assimilation, ribulose monophosphate pathway (module M00345, complete in this genome)
Step 1: D-Ribulose 5-phosphate + Formaldehyde <=> D-arabino-Hex-3-ulose 6-phosphate (R05338, EC 4.1.2.43). Catalysed by 3-hexulose-6-phosphate synthase: SB24_07990.
Step 2: D-arabino-Hex-3-ulose 6-phosphate <=> D-Fructose 6-phosphate (R05339, EC 5.3.1.27). Catalysed by 6-phospho-3-hexuloisomerase: SB24_07995.
Step 3: D-Fructose 6-phosphate <=> D-Fructose 1,6-bisphosphate. ATP + D-Fructose 6-phosphate <=> ADP + D-Fructose 1,6-bisphosphate (R00756, EC 2.7.1.11). Catalysed by 6-phosphofructokinase 1: SB24_15550.
Step 4: D-Fructose 1,6-bisphosphate <=> D-Glyceraldehyde 3-phosphate. D-Fructose 1,6-bisphosphate <=> Glycerone phosphate + D-Glyceraldehyde 3-phosphate (R01068, EC 4.1.2.13). Catalysed by fructose-bisphosphate aldolase, class II: SB24_11560.

Assimilatory sulfate reduction, sulfate => H2S (module M00176, complete in this genome)
Step 1: Sulfate <=> Adenylyl sulfate. ATP + Sulfate <=> Diphosphate + Adenylyl sulfate (R00529, EC 2.7.7.4). Catalysed by sulfate adenylyltransferase: sat (SB24_01995).
Step 2: Adenylyl sulfate <=> 3'-Phosphoadenylyl sulfate. ATP + Adenylyl sulfate <=> ADP + 3'-Phosphoadenylyl sulfate (R00509, EC 2.7.1.25). Catalysed by adenylylsulfate kinase: SB24_01990.
Step 3: 3'-Phosphoadenylyl sulfate <=> Sulfite. Thioredoxin + 3'-Phosphoadenylyl sulfate <=> Thioredoxin disulfide + Sulfite + Adenosine 3',5'-bisphosphate (R02021, EC 1.8.4.8). Catalysed by phosphoadenosine phosphosulfate reductase: SB24_02005.
Step 4: Sulfite <=> Hydrogen sulfide. Hydrogen sulfide + 3 NADP+ + 3 H2O <=> Sulfite + 3 NADPH + 3 H+ (R00858, EC 1.8.1.2). Catalysed by sulfite reductase (NADPH) flavoprotein alpha-component: SB24_13430; sulfite reductase (NADPH) hemoprotein beta-component: SB24_13435.

Assimilatory nitrate reduction, nitrate => ammonia (module M00531, complete in this genome)
Step 1: Nitrate <=> Nitrite. Nitrite + Acceptor + H2O <=> Nitrate + Reduced acceptor (R00798, EC 1.7.99.-). Catalysed by nitrate reductase / nitrite oxidoreductase, alpha subunit: narZ (SB24_11485); nitrate reductase / nitrite oxidoreductase, beta subunit: narH (SB24_11490); assimilatory nitrate reductase catalytic subunit: SB24_08045; nitrate reductase gamma subunit: SB24_11500.
Step 2: Nitrite <=> Ammonia. Ammonia + 3 NAD+ + 2 H2O <=> Nitrite + 3 NADH + 3 H+ (R00787, EC 1.7.1.4). Catalysed by nitrite reductase [NAD(P)H] small subunit: SB24_08055; nitrite reductase [NAD(P)H] large subunit: SB24_08040, SB24_08050. Alternatively: Ammonia + 3 NADP+ + 2 H2O <=> Nitrite + 3 NADPH + 3 H+ (R00789, EC 1.7.1.4). Catalysed by nitrite reductase [NAD(P)H] small subunit: SB24_08055; nitrite reductase [NAD(P)H] large subunit: SB24_08040, SB24_08050.

Phosphate acetyltransferase-acetate kinase pathway, acetyl-CoA => acetate (module M00579, complete in this genome)
Step 1: Acetyl-CoA <=> Acetyl phosphate. Acetyl-CoA + Orthophosphate <=> CoA + Acetyl phosphate (R00230, EC 2.3.1.8). Catalysed by phosphate acetyltransferase: eutD (SB24_11270).
Step 2: Acetyl phosphate <=> Acetate. ATP + Acetate <=> ADP + Acetyl phosphate (R00315, EC 2.7.2.1). Catalysed by acetate kinase: SB24_15465.

Reductive pentose phosphate cycle (Calvin cycle) (module M00165, partly present)
Step 1: CO2 + D-Ribulose 1,5-bisphosphate <=> 3-Phospho-D-glycerate. Reaction R00024.
Step 2: 3-Phospho-D-glycerate <=> 3-Phospho-D-glyceroyl phosphate. ATP + 3-Phospho-D-glycerate <=> ADP + 3-Phospho-D-glyceroyl phosphate (R01512, EC 2.7.2.3). Catalysed by phosphoglycerate kinase: pgk (SB24_13105).
Step 3: 3-Phospho-D-glyceroyl phosphate <=> D-Glyceraldehyde 3-phosphate. D-Glyceraldehyde 3-phosphate + Orthophosphate + NAD+ <=> 3-Phospho-D-glyceroyl phosphate + NADH + H+ (R01061, EC 1.2.1.12, 1.2.1.59). Catalysed by glyceraldehyde 3-phosphate dehydrogenase (phosphorylating): SB24_13095; glyceraldehyde-3-phosphate dehydrogenase (NAD(P)+) (phosphorylating): SB24_15640. Alternatively: D-Glyceraldehyde 3-phosphate + Orthophosphate + NADP+ <=> 3-Phospho-D-glyceroyl phosphate + NADPH + H+ (R01063, EC 1.2.1.59). Catalysed by glyceraldehyde-3-phosphate dehydrogenase (NAD(P)+) (phosphorylating): SB24_15640.
Step 4: D-Glyceraldehyde 3-phosphate <=> Glycerone phosphate (R01015, EC 5.3.1.1). Catalysed by triosephosphate isomerase (TIM): tpiA (SB24_13110).
Step 5: D-Glyceraldehyde 3-phosphate + Glycerone phosphate <=> D-Fructose 1,6-bisphosphate. Reaction R01068 (SB24_11560), as in step 4 of module M00345.
Step 6: D-Fructose 1,6-bisphosphate <=> D-Fructose 6-phosphate. D-Fructose 1,6-bisphosphate + H2O <=> D-Fructose 6-phosphate + Orthophosphate (R00762, EC 3.1.3.11). Catalysed by fructose-1,6-bisphosphatase II: glpX (SB24_11575); fructose-1,6-bisphosphatase III: SB24_10260.
Step 7: D-Fructose 6-phosphate + D-Glyceraldehyde 3-phosphate <=> D-Erythrose 4-phosphate + D-Xylulose 5-phosphate. Reaction R01067 (SB24_00840), as in step 8 of module M00004.
Step 8: D-Erythrose 4-phosphate + Glycerone phosphate <=> Sedoheptulose 1,7-bisphosphate. Sedoheptulose 1,7-bisphosphate <=> Glycerone phosphate + D-Erythrose 4-phosphate (R01829, EC 4.1.2.13). Catalysed by fructose-bisphosphate aldolase, class II: SB24_11560.
Step 9: From the product of step 7: D-Erythrose 4-phosphate + D-Fructose 6-phosphate <=> Sedoheptulose 7-phosphate + D-Glyceraldehyde 3-phosphate. Reaction R08575 (SB24_11565), as in step 7 of module M00004.
Step 10: From the product of step 8: Sedoheptulose 1,7-bisphosphate <=> Sedoheptulose 7-phosphate. Reaction R01845.
Step 11: Sedoheptulose 7-phosphate + D-Glyceraldehyde 3-phosphate <=> D-Ribose 5-phosphate + D-Xylulose 5-phosphate. Reaction R01641 (SB24_00840), as in step 6 of module M00004.
Step 12: D-Ribose 5-phosphate <=> D-Ribulose 5-phosphate. Reaction R01056 (SB24_11660), as in step 5 of module M00004.
Step 13: From the product of step 11: D-Xylulose 5-phosphate <=> D-Ribulose 5-phosphate. Reaction R01529 (SB24_01895), as in step 4 of module M00004.
Step 14: D-Ribulose 5-phosphate <=> D-Ribulose 1,5-bisphosphate. Reaction R01523.

Reductive citrate cycle (Arnon-Buchanan cycle) (module M00173, partly present)
Step 1: Acetyl-CoA <=> Pyruvate. Reaction R01196 or R10866.
Step 2: Pyruvate <=> Phosphoenolpyruvate. Reaction R00199 or R00206.
Step 3: Phosphoenolpyruvate <=> Oxaloacetate. Reaction R00345.
* Alternative to steps 2-3: Pyruvate <=> Oxaloacetate. ATP + Pyruvate + HCO3- <=> ADP + Orthophosphate + Oxaloacetate (R00344, EC 6.4.1.1). Catalysed by pyruvate carboxylase: SB24_02340.
Step 4: Oxaloacetate <=> (S)-Malate. Reaction R00342 (SB24_15590), as in step 8 of module M00982.
Step 5: (S)-Malate <=> Fumarate. Reaction R01082 (SB24_13660), as in step 7 of module M00982.
Step 6: Fumarate <=> Succinate. Reaction R02164 (sdhA, sdhB, SB24_15910), as in step 6 of module M00982.
Step 7: Succinate <=> Succinyl-CoA. ATP + Succinate + CoA <=> ADP + Orthophosphate + Succinyl-CoA (R00405, EC 6.2.1.5). Catalysed by succinyl-CoA synthetase alpha subunit: SB24_01740; succinyl-CoA synthetase beta subunit: sucC (SB24_01745).
Step 8: Succinyl-CoA <=> 2-Oxoglutarate. Reaction R01197.
Step 9: 2-Oxoglutarate <=> Isocitrate. Isocitrate + NADP+ <=> 2-Oxoglutarate + CO2 + NADPH + H+ (R00267, EC 1.1.1.42). Catalysed by isocitrate dehydrogenase: SB24_15585.
Step 10: Isocitrate <=> cis-Aconitate. Isocitrate <=> cis-Aconitate + H2O (R01900, EC 4.2.1.3). Catalysed by aconitate hydratase: SB24_00785.
Step 11: cis-Aconitate <=> Citrate. Citrate <=> cis-Aconitate + H2O (R01325, EC 4.2.1.3). Catalysed by aconitate hydratase: SB24_00785.
Step 12: Citrate <=> (3S)-Citryl-CoA. Reaction R01322.
Step 13: (3S)-Citryl-CoA <=> Oxaloacetate + Acetyl-CoA. Reaction R00354.

Further reactions
* Acetyl-CoA <=> Malonyl-CoA. ATP + Acetyl-CoA + HCO3- <=> ADP + Orthophosphate + Malonyl-CoA (R00742, EC 6.4.1.2). Catalysed by acetyl-CoA carboxylase, biotin carboxylase subunit: SB24_00470, SB24_17385; acetyl-CoA carboxylase carboxyl transferase subunit alpha: SB24_15545; acetyl-CoA carboxylase carboxyl transferase subunit beta: SB24_15540; acetyl-CoA carboxylase biotin carboxyl carrier protein: SB24_00475, SB24_17380.
* Propenoyl-CoA <=> Propanoyl-CoA. Propanoyl-CoA + NADP+ <=> Propenoyl-CoA + NADPH + H+ (R00919, EC 1.3.1.-). Catalysed by acrylyl-CoA reductase (NADPH): SB24_06735.
* Propanoyl-CoA <=> (S)-Methylmalonyl-CoA. ATP + Propanoyl-CoA + HCO3- <=> ADP + Orthophosphate + (S)-Methylmalonyl-CoA (R01859, EC 6.4.1.3). Catalysed by propionyl-CoA carboxylase beta subunit: SB24_17615.
* (S)-Methylmalonyl-CoA <=> (R)-Methylmalonyl-CoA. (R)-Methylmalonyl-CoA <=> (S)-Methylmalonyl-CoA (R02765, EC 5.1.99.1). Catalysed by methylmalonyl-CoA/ethylmalonyl-CoA epimerase: SB24_17610.
* Crotonoyl-CoA <=> (S)-3-Hydroxybutanoyl-CoA. (S)-3-Hydroxybutanoyl-CoA <=> Crotonoyl-CoA + H2O (R03026, EC 4.2.1.17). Catalysed by enoyl-CoA hydratase: SB24_15870.
* (S)-3-Hydroxybutanoyl-CoA <=> Acetoacetyl-CoA. (S)-3-Hydroxybutanoyl-CoA + NAD+ <=> Acetoacetyl-CoA + NADH + H+ (R01975, EC 1.1.1.35). Catalysed by 3-hydroxyacyl-CoA dehydrogenase: SB24_13775.
* Acetoacetyl-CoA <=> Acetyl-CoA. 2 Acetyl-CoA <=> CoA + Acetoacetyl-CoA (R00238, EC 2.3.1.16, 2.3.1.9). Catalysed by acetyl-CoA C-acetyltransferase: SB24_04605, SB24_17500; acetyl-CoA acyltransferase: SB24_13780.
* Catechol <=> 2-Hydroxymuconate semialdehyde. Catechol + Oxygen <=> 2-Hydroxymuconate semialdehyde (R00816, EC 1.13.11.2). Catalysed by catechol 2,3-dioxygenase: SB24_05705.
* 2-Hydroxymuconate <=> gamma-Oxalocrotonate (R03966, EC 5.3.2.6). Catalysed by 4-oxalocrotonate tautomerase: SB24_11360.
* 4-Methylcatechol <=> 2-Hydroxy-5-methyl-cis,cis-muconic semialdehyde. 4-Methylcatechol + Oxygen <=> 2-Hydroxy-5-methyl-cis,cis-muconic semialdehyde (R05295, EC 1.13.11.2). Catalysed by catechol 2,3-dioxygenase: SB24_05705.
* 2-Hydroxy-5-methyl-cis,cis-muconate <=> 2-Oxo-5-methyl-cis-muconate (R05389, EC 5.3.2.6). Catalysed by 4-oxalocrotonate tautomerase: SB24_11360.
* (2S)-Ethylmalonyl-CoA <=> (2R)-Ethylmalonyl-CoA (R09979, EC 5.1.99.1). Catalysed by methylmalonyl-CoA/ethylmalonyl-CoA epimerase: SB24_17610.
* Oxaloacetate + Acetyl-CoA <=> Citrate. Citrate + CoA <=> Acetyl-CoA + H2O + Oxaloacetate (R00351, EC 2.3.3.1, 2.3.3.5). Catalysed by citrate synthase: SB24_05030, SB24_15580, SB24_17515.
* Isocitrate <=> Oxalosuccinate. Isocitrate + NADP+ <=> Oxalosuccinate + NADPH + H+ (R01899, EC 1.1.1.42). Catalysed by isocitrate dehydrogenase: SB24_15585.
* Oxalosuccinate <=> 2-Oxoglutarate. Oxalosuccinate <=> 2-Oxoglutarate + CO2 (R00268, EC 1.1.1.42). Catalysed by isocitrate dehydrogenase: SB24_15585.
* 2-Oxoglutarate <=> L-Glutamate. L-Glutamate + NADP+ + H2O <=> 2-Oxoglutarate + Ammonia + NADPH + H+ (R00248, EC 1.4.1.13). Catalysed by glutamate synthase (NADPH) large chain: SB24_00090; glutamate synthase (NADPH) small chain: SB24_00095.
* 5-Aminopentanoate <=> 5-Oxopentanoate. 5-Aminopentanoate + 2-Oxoglutarate <=> 5-Oxopentanoate + L-Glutamate (R02274, EC 2.6.1.48). Catalysed by 4-aminobutyrate aminotransferase / (S)-3-amino-2-methylpropionate transaminase / 5-aminovalerate transaminase: SB24_07740.
* 5-Oxopentanoate <=> Glutarate. 5-Oxopentanoate + NAD+ + H2O <=> Glutarate + NADH + H+ (R02401, EC 1.2.1.20). Catalysed by succinate-semialdehyde dehydrogenase / glutarate-semialdehyde dehydrogenase: gabD (SB24_07735).
* L-Lysine <=> D-Lysine (R00460, EC 5.1.1.10). Catalysed by amino-acid racemase: SB24_07090, SB24_16700.
* Glycine <=> L-Serine. 5,10-Methylenetetrahydrofolate + Glycine + H2O <=> Tetrahydrofolate + L-Serine (R00945, EC 2.1.2.1). Catalysed by glycine hydroxymethyltransferase: SB24_11670.
* Hydroxypyruvate <=> D-Glycerate. D-Glycerate + NAD+ <=> Hydroxypyruvate + NADH + H+ (R01388, EC 1.1.1.81). Catalysed by glyoxylate/hydroxypyruvate/2-ketogluconate reductase: SB24_12770.
* D-Glycerate <=> 2-Phospho-D-glycerate. D-Glycerate + ATP <=> 2-Phospho-D-glycerate + ADP (R08572, EC 2.7.1.165). Catalysed by glycerate 2-kinase: SB24_09650.
* 2-Phospho-D-glycerate <=> Phosphoenolpyruvate. 2-Phospho-D-glycerate <=> Phosphoenolpyruvate + H2O (R00658, EC 4.2.1.11). Catalysed by enolase 1/2/3: eno (SB24_13120).
* (3S)-3-Hydroxyadipyl-CoA <=> 3-Oxoadipyl-CoA. (3S)-3-Hydroxyadipyl-CoA + NAD+ <=> 3-Oxoadipyl-CoA + NADH + H+ (R06941, EC 1.1.1.157). Catalysed by 3-hydroxybutyryl-CoA dehydrogenase: SB24_17505.
* 3-Oxoadipyl-CoA <=> Succinyl-CoA. Succinyl-CoA + Acetyl-CoA <=> CoA + 3-Oxoadipyl-CoA (R00829, EC 2.3.1.16). Catalysed by acetyl-CoA acyltransferase: SB24_13780.
* Acetate <=> Acetyl-CoA. ATP + Acetate + CoA <=> AMP + Diphosphate + Acetyl-CoA (R00235, EC 6.2.1.1). Catalysed by acetyl-CoA synthetase: SB24_15305, SB24_15420.
* 10-Formyltetrahydrofolate <=> 5,10-Methenyltetrahydrofolate. 5,10-Methenyltetrahydrofolate + H2O <=> 10-Formyltetrahydrofolate + H+ (R01655, EC 3.5.4.9). Catalysed by methylenetetrahydrofolate dehydrogenase (NADP+) / methenyltetrahydrofolate cyclohydrolase: SB24_17400.
* 5,10-Methenyltetrahydrofolate <=> 5,10-Methylenetetrahydrofolate. 5,10-Methylenetetrahydrofolate + NADP+ <=> 5,10-Methenyltetrahydrofolate + NADPH (R01220, EC 1.5.1.5). Catalysed by methylenetetrahydrofolate dehydrogenase (NADP+) / methenyltetrahydrofolate cyclohydrolase: SB24_17400.
* 5,10-Methylenetetrahydrofolate <=> 5-Methyltetrahydrofolate. 5-Methyltetrahydrofolate + NAD+ <=> 5,10-Methylenetetrahydrofolate + NADH + H+ (R07168, EC 1.5.1.54). Catalysed by methionine synthase / methylenetetrahydrofolate reductase (NADH): SB24_04355.
* (2R)-3-Sulfolactate <=> 3-Sulfopyruvate. (2R)-3-Sulfolactate + NAD+ <=> 3-Sulfopyruvate + NADH + H+ (R07136, EC 1.1.1.37). Catalysed by malate dehydrogenase: SB24_15590.
* L-Aspartate <=> 4-Phospho-L-aspartate. ATP + L-Aspartate <=> ADP + 4-Phospho-L-aspartate (R00480, EC 2.7.2.4). Catalysed by aspartate kinase: SB24_01405, SB24_07795, SB24_15900.
* 4-Phospho-L-aspartate <=> L-Aspartate 4-semialdehyde. L-Aspartate 4-semialdehyde + Orthophosphate + NADP+ <=> 4-Phospho-L-aspartate + NADPH + H+ (R02291, EC 1.2.1.11). Catalysed by aspartate-semialdehyde dehydrogenase: SB24_01410.
* L-Ribulose 5-phosphate <=> D-Xylulose 5-phosphate (R05850, EC 5.1.3.4). Catalysed by L-ribulose-5-phosphate 4-epimerase: araD (SB24_15750).
* 3-Oxopropanoate <=> Acetyl-CoA. 3-Oxopropanoate + CoA + NAD+ <=> Acetyl-CoA + CO2 + NADH + H+ (R00705, EC 1.2.1.18, 1.2.1.27). Catalysed by malonate-semialdehyde dehydrogenase (acetylating) / methylmalonate-semialdehyde dehydrogenase: SB24_10370.
* 3-Oxopropanoate <=> Acetyl-CoA. 3-Oxopropanoate + CoA + NADP+ <=> Acetyl-CoA + CO2 + NADPH + H+ (R00706, EC 1.2.1.18). Catalysed by malonate-semialdehyde dehydrogenase (acetylating) / methylmalonate-semialdehyde dehydrogenase: SB24_10370.
* Oxaloacetate <=> Phosphoenolpyruvate. ATP + Oxaloacetate <=> ADP + Phosphoenolpyruvate + CO2 (R00341, EC 4.1.1.49). Catalysed by phosphoenolpyruvate carboxykinase (ATP): SB24_14945.
* Nitrate <=> Nitrite. Nitrate + Hydroquinone <=> Nitrite + Quinone + H2O (R09497, EC 1.7.5.1). Catalysed by nitrate reductase / nitrite oxidoreductase, alpha subunit: narZ; nitrate reductase / nitrite oxidoreductase, beta subunit: narH; nitrate reductase gamma subunit: SB24_11500.
* Acetaldehyde <=> Acetate. Acetaldehyde + NAD+ + H2O <=> Acetate + NADH + H+ (R00710, EC 1.2.1.3). Catalysed by aldehyde dehydrogenase (NAD+): SB24_10315, SB24_15365, SB24_19165.
* Glycolate <=> Glyoxylate. Glycolate + NADP+ <=> Glyoxylate + NADPH + H+ (R00465, EC 1.1.1.79). Catalysed by glyoxylate/hydroxypyruvate/2-ketogluconate reductase: SB24_12770.
* Glycolate <=> Glyoxylate. Glycolate + Oxygen <=> Glyoxylate + Hydrogen peroxide (R00475, EC 1.1.3.15). Catalysed by glycolate dehydrogenase FAD-linked subunit: SB24_15795; glycolate dehydrogenase iron-sulfur subunit: SB24_15790.
* Glycolate <=> Glyoxylate. Glycolate + Acceptor <=> Glyoxylate + Reduced acceptor (R00476, EC 1.1.99.14). Catalysed by glycolate dehydrogenase FAD-linked subunit: SB24_15795; glycolate dehydrogenase iron-sulfur subunit: SB24_15790.
* Pyruvate <=> Phosphoenolpyruvate. ATP + Pyruvate <=> ADP + Phosphoenolpyruvate (R00200, EC 2.7.1.40). Catalysed by pyruvate kinase: SB24_15555.
* Pyruvate <=> Acetyl-CoA. Pyruvate + CoA + NAD+ <=> Acetyl-CoA + CO2 + NADH + H+ (R00209, EC 1.2.1.104). Catalysed by pyruvate dehydrogenase E1 component subunit alpha: SB24_02480; pyruvate dehydrogenase E1 component subunit beta: SB24_02475; dihydrolipoyl dehydrogenase: SB24_02465, acoL (SB24_05750), SB24_17555; pyruvate dehydrogenase E2 component (dihydrolipoyllysine-residue acetyltransferase): SB24_02470, SB24_05755.
* Succinate semialdehyde <=> Succinate. Succinate semialdehyde + NAD+ + H2O <=> Succinate + NADH + H+ (R00713, EC 1.2.1.16). Catalysed by succinate-semialdehyde dehydrogenase / glutarate-semialdehyde dehydrogenase: gabD.
